Biotin metabolism - Rhodococcus sp. JVH1
KEGG pathway rhoj00780
Organism: Rhodococcus sp. JVH1 (Prokaryotes > Bacteria > Actinomycetota > Rhodococcus)
Derived from the reference map by orthology, which does not show that the pathway is active here.
Only part of this genome's gene assignments is listed here.
Class: Metabolism > Metabolism of cofactors and vitamins

Biotin biosynthesis, pimeloyl-ACP/CoA => biotin (module M00123, complete in this genome):
(1) Pimeloyl-[acyl-carrier protein] => 8-Amino-7-oxononanoate. Pimeloyl-[acyl-carrier protein] + L-Alanine <=> 8-Amino-7-oxononanoate + Acyl-carrier protein + CO2 (R10124, EC 2.3.1.47). Catalysed by 8-amino-7-oxononanoate synthase: JVH1_32455.
(2) New starting compound: Pimeloyl-CoA => 8-Amino-7-oxononanoate. Pimeloyl-CoA + L-Alanine <=> 8-Amino-7-oxononanoate + CoA + CO2 (R03210, EC 2.3.1.47). Catalysed by 8-amino-7-oxononanoate synthase: JVH1_32455.
(3) 8-Amino-7-oxononanoate => 7,8-Diaminononanoate. S-Adenosyl-L-methionine + 8-Amino-7-oxononanoate <=> S-Adenosyl-4-methylthio-2-oxobutanoate + 7,8-Diaminononanoate (R03231, EC 2.6.1.62). Catalysed by adenosylmethionine---8-amino-7-oxononanoate aminotransferase: JVH1_32450.
(4) 7,8-Diaminononanoate => Dethiobiotin. ATP + 7,8-Diaminononanoate + CO2 <=> ADP + Orthophosphate + Dethiobiotin (R03182, EC 6.3.3.3). Catalysed by dethiobiotin synthetase: bioD (JVH1_32460).
(5) Dethiobiotin => Biotin. Dethiobiotin + Sulfur donor + 2 S-Adenosyl-L-methionine + 2 e- + 2 H+ <=> Biotin + 2 L-Methionine + 2 5'-Deoxyadenosine (R01078, EC 2.8.1.6). Catalysed by biotin synthase: bioB (JVH1_32515).

Further reactions:
  3-Ketoglutaryl-[acp] methyl ester => 3-Hydroxyglutaryl-[acp] methyl ester. 3-Ketoglutaryl-[acp] methyl ester + NADPH + H+ <=> 3-Hydroxyglutaryl-[acp] methyl ester + NADP+ (R10116, EC 1.1.1.100). Catalysed by 3-oxoacyl-[acyl-carrier protein] reductase: JVH1_37605, JVH1_39300.
  3-Ketopimeloyl-[acp] methyl ester => 3-Hydroxypimeloyl-[acp] methyl ester. 3-Ketopimeloyl-[acp] methyl ester + NADPH + H+ <=> 3-Hydroxypimeloyl-[acp] methyl ester + NADP+ (R10120, EC 1.1.1.100). Catalysed by 3-oxoacyl-[acyl-carrier protein] reductase: JVH1_37605, JVH1_39300.
  8-Amino-7-(carboxyamino)nonanoate => Dethiobiotin. 8-Amino-7-(carboxyamino)nonanoate + ATP <=> Dethiobiotin + ADP + Orthophosphate (R12934, EC 6.3.3.3). Catalysed by dethiobiotin synthetase: bioD.
  Biotin => Biotinyl-5'-AMP. ATP + Biotin <=> Diphosphate + Biotinyl-5'-AMP (R01074, EC 6.3.4.15). Catalysed by BirA family transcriptional regulator, biotin operon repressor / biotin---[acetyl-CoA-carboxylase] ligase: JVH1_04840.
  Biotinyl-5'-AMP => Holo-[carboxylase]. Biotinyl-5'-AMP + Apo-[carboxylase] <=> AMP + Holo-[carboxylase] (R05145, EC 6.3.4.15). Catalysed by BirA family transcriptional regulator, biotin operon repressor / biotin---[acetyl-CoA-carboxylase] ligase: JVH1_04840.
  Biotin sulfoxide => Biotin. Biotin sulfoxide + NADPH + H+ <=> Biotin + NADP+ + H2O (R10127, EC 1.-.-.-). Catalysed by biotin/methionine sulfoxide reductase: JVH1_01675.

Modules complete in this genome:
  Biotin biosynthesis, pimeloyl-ACP/CoA => biotin (M00123)
